Histidine metabolism in Pseudomonas fluorescens
Subsystem of Pseudomonas_fluorescens_SBW25_SEED_model (auz107/DS_Lab), a genome-scale metabolic model of Pseudomonas fluorescens. It holds 16 reactions and 22 genes.
The model file names no subsystems; reactions are grouped by the subsystem or pathway that their identifiers have in BiGG, VMH, KEGG or MetaCyc, so a group may be only a fragment of its pathway.

reaction | equation | compartment | EC | gene rule | PMID
rxn02160_c0: L-Histidinol-phosphate phosphohydrolase | L-histidinol-phosphate + H2O -> L-Histidinol + H+ + Phosphate | cytosol_0 | 3.1.3.15 | kb|g.392.peg.1605 | -
rxn02159_c0: L-Histidinol:NAD+ oxidoreductase | NAD + L-Histidinol <-> NADH + H+ + L-Histidinal | cytosol_0 | 1.1.1.23 | kb|g.392.peg.355 or kb|g.392.peg.1994 | -
rxn00863_c0: L-Histidinal:NAD+ oxidoreductase | NAD + H2O + L-Histidinal -> NADH + 2 H+ + L-Histidine | cytosol_0 | 1.1.1.23 | kb|g.392.peg.355 or kb|g.392.peg.1994 | -
rxn00867_c0: L-Histidine ammonia-lyase | L-Histidine -> NH3 + Urocanate | cytosol_0 | 4.3.1.3 | kb|g.392.peg.5133 or kb|g.392.peg.5812 | -
rxn02085_c0: 4,5-Dihydro-4-oxo-5-imidazolepropanoate hydro-lyase | 4-Imidazolone-5-propanoate <-> H2O + Urocanate | cytosol_0 | 4.2.1.49 | kb|g.392.peg.5044 | -
rxn02853_c0: Imidazole acetaldehyde:NAD+ oxidoreductase | NAD + H2O + Imidazole acetaldehyde -> 4-Imidazoleacetate + NADH + 2 H+ | cytosol_0 | 1.2.1.3 | kb|g.392.peg.5489 or kb|g.392.peg.3242 or kb|g.392.peg.840 or kb|g.392.peg.1565 | -
rxn01642_c0: 4-imidazolone-5-propanoate amidohydrolase | H2O + 4-Imidazolone-5-propanoate -> N-Formimino-L-glutamate | cytosol_0 | 3.5.2.7 | kb|g.392.peg.5032 | -
rxn01640_c0: N-Formimino-L-glutamate iminohydrolase | H2O + N-Formimino-L-glutamate <-> NH3 + N-Formyl-L-glutamate | cytosol_0 | 3.5.3.13 | kb|g.392.peg.5901 | -
rxn00375_c0: N-Formyl-L-glutamate amidohydrolase | N-Formyl-L-glutamate + H2O <-> L-Glutamate + Formate | cytosol_0 | 3.5.1.68 | kb|g.392.peg.5590 | -
rxn02320_c0: 5-Amino-2-oxopentanoate:2-oxoglutarate aminotransferase | L-histidinol-phosphate + 2-Oxoglutarate <-> L-Glutamate + imidazole acetol-phosphate | cytosol_0 | 2.6.1.9 | kb|g.392.peg.772 and kb|g.392.peg.628 | -
rxn00789_c0: 1-(5-Phospho-D-ribosyl)-ATP:pyrophosphate phosphoribosyl-transferase | PRPP + ATP -> Phosphoribosyl-ATP + PPi | cytosol_0 | 2.4.2.17 | kb|g.392.peg.495 and kb|g.392.peg.5663 | -
rxn02834_c0: Phosphoribosyl-ATP pyrophosphohydrolase | H2O + Phosphoribosyl-ATP -> PPi + Phosphoribosyl-AMP | cytosol_0 | 3.6.1.31 | kb|g.392.peg.5012 and kb|g.392.peg.5740 | -
rxn02835_c0: 1-(5-phospho-D-ribosyl)-AMP 1,6-hydrolase | H2O + Phosphoribosyl-AMP <-> phosphoribosylformiminoaicar-phosphate | cytosol_0 | 3.5.4.19 | kb|g.392.peg.5012 and kb|g.392.peg.5740 | -
rxn03175_c0: N-(5'-Phospho-D-ribosylformimino)-5-amino-1- | phosphoribosylformiminoaicar-phosphate <-> phosphoribulosylformimino-AICAR-phosphate | cytosol_0 | 5.3.1.16 | kb|g.392.peg.5262 | -
rxn03135_c0: Imidazole-glycerol-3-phosphate synthase | L-Glutamine + phosphoribulosylformimino-AICAR-phosphate -> L-Glutamate + D-erythro-imidazol-glycerol-phosphate + AICAR + H+ | cytosol_0 | 2.4.2.-, 4.1.3.-, 4.3.2.10 | unknown gene and kb|g.392.peg.5936 | -
rxn02473_c0: D-erythro-1-(Imidazol-4-yl)glycerol 3-phosphate hydro-lyase | D-erythro-imidazol-glycerol-phosphate -> H2O + imidazole acetol-phosphate | cytosol_0 | 4.2.1.19 | kb|g.392.peg.5068 | -